One subsystem of AGORA 1.03 Prevotella pallens ATCC 700821, a genome-scale metabolic model of Prevotella pallens ATCC 700821: 18 reactions and 3 genes.

- L-alanyl-L-aspartate + H2O <-> L-alanine + L-aspartate(1-) in the cytosol. Hydrolysis of L-alanyl-L-aspartate, encoded by g.28900.CDS.2578 or (g.28900.CDS.2358 or g.28900.CDS.410).
- L-alanyl-L-glutamine + H2O <-> L-alanine + L-glutamine in the cytosol. Hydrolysis of L-alanyl-L-glutamine, encoded by g.28900.CDS.2578 or (g.28900.CDS.410 or g.28900.CDS.2358).
- L-alanyl-L-glutamate + H2O <-> L-alanine + L-glutamate(1-) in the cytosol. Hydrolysis of L-alanyl-L-glutamate, encoded by g.28900.CDS.2578 or (g.28900.CDS.2358 or g.28900.CDS.410).
- L-alanylglycine + H2O <-> L-alanine + Glycine in the cytosol. Hydrolysis of L-alanylglycine, encoded by g.28900.CDS.2578 or (g.28900.CDS.2358 or g.28900.CDS.410).
- L-alanyl-L-histidine + H2O <-> L-alanine + L-histidine in the cytosol. Hydrolysis of L-alanyl-L-histidine, encoded by g.28900.CDS.2578 or (g.28900.CDS.410 or g.28900.CDS.2358).
- L-alanyl-L-leucine + H2O <-> L-alanine + L-leucine in the cytosol. Hydrolysis of L-alanyl-L-leucine, encoded by g.28900.CDS.2578 or (g.28900.CDS.2358 or g.28900.CDS.410).
- L-alanyl-L-threonine + H2O <-> L-alanine + L-threonine in the cytosol. Hydrolysis of L-alanyl-L-threonine, encoded by g.28900.CDS.2578 or (g.28900.CDS.2358 or g.28900.CDS.410).
- H2O + L-methionyl-L-alanine <-> L-alanine + L-methionine in the cytosol. Hydrolysis of L-methionyl-L-alanine, encoded by g.28900.CDS.2578 or (g.28900.CDS.410 or g.28900.CDS.2358).
- Glycyl-L-methionine + H2O <-> Glycine + L-methionine in the cytosol. Hydrolysis of Glycyl-L-methionine, encoded by g.28900.CDS.2578 or (g.28900.CDS.410 or g.28900.CDS.2358).
- Glycyl-L-asparagine + H2O <-> L-asparagine + Glycine in the cytosol. Hydrolysis of Glycyl-L-asparagine, encoded by g.28900.CDS.2578 or (g.28900.CDS.2358 or g.28900.CDS.410).
- Glycyl-L-aspartate + H2O <-> L-aspartate(1-) + Glycine in the cytosol. Hydrolysis of Glycyl-L-aspartate, encoded by g.28900.CDS.2578 or (g.28900.CDS.410 or g.28900.CDS.2358).
- Glycyl-L-glutamine + H2O <-> L-glutamine + Glycine in the cytosol. Hydrolysis of Glycyl-L-glutamine, encoded by g.28900.CDS.2578 or (g.28900.CDS.410 or g.28900.CDS.2358).
- Glycyl-L-glutamate + H2O <-> L-glutamate(1-) + Glycine in the cytosol. Hydrolysis of Glycyl-L-glutamate, encoded by g.28900.CDS.2578 or (g.28900.CDS.410 or g.28900.CDS.2358).
- Glycylleucine + H2O <-> Glycine + L-leucine in the cytosol. Hydrolysis of Glycylleucine (EC 3.4.11.2), encoded by g.28900.CDS.2578 or (g.28900.CDS.410 or g.28900.CDS.2358).
- Glycylphenylalanine + H2O <-> Glycine + L-phenylalanine in the cytosol. Hydrolysis of Glycylphenylalanine (EC 3.4.11.2, 3.4.13), encoded by g.28900.CDS.2578 or (g.28900.CDS.2358 or g.28900.CDS.410).
- Glycylproline + H2O <-> Glycine + L-proline in the cytosol. Hydrolysis of Prolylglycine (EC 3.4.13.18), encoded by g.28900.CDS.2578 or (g.28900.CDS.2358 or g.28900.CDS.410).
- Glycyl-L-tyrosine + H2O <-> Glycine + L-tyrosine in the cytosol. Hydrolysis of Glycyl-L-tyrosine, encoded by g.28900.CDS.2578 or (g.28900.CDS.2358 or g.28900.CDS.410).
- Gly-Cys + H2O -> L-cysteine + Glycine in the cytosol. Gly-Cys aminopeptidase, encoded by g.28900.CDS.2578 or (g.28900.CDS.2358 or g.28900.CDS.410).

Genes: g.28900.CDS.2578, g.28900.CDS.2358, g.28900.CDS.410

Subsystem: Peptide metabolism